One subsystem of AGORA2 Streptococcus pyogenes M1 GAS, a genome-scale metabolic model of Streptococcus pyogenes M1 GAS, version 2.01: 5 reactions and 5 genes.

1. Hydroxymethylglutaryl CoA synthase, EC 2.3.3.10
   CoA + H+ + Hydroxymethylglutaryl-CoA <-> Acetoacetyl-CoA + Acetyl-CoA + H2O  (cytosol)
   Genes: SPy_0881
   MetaNetX MNXR100660

2. Mevalonate Kinase (ATP) Cytosol
   ATP + (R)-mevalonate -> (R)-5-phosphonatomevalonate(3-) + ADP + H+  (cytosol)
   Genes: SPy_0876
   MetaNetX MNXR3507

3. Phosphomevalonate Kinase, Cytosol
   (R)-5-phosphonatomevalonate(3-) + ATP -> (R)-5-Diphosphomevalonate + ADP  (cytosol)
   Genes: SPy_0878
   MetaNetX MNXR69766

4. Diphosphomevalonate Decarboxylase, Cytosol
   (R)-5-Diphosphomevalonate + ATP -> ADP + CO2 + Isopentenyl diphosphate + phosphate  (cytosol)
   Genes: SPy_0877
   MetaNetX MNXR68753

5. Isopentenyl-Diphosphate D-Isomerase, EC 5.3.3.2
   Isopentenyl diphosphate <-> Dimethylallyl diphosphate  (cytosol)
   Genes: SPy_0879
   Rhea 23287; KEGG R01123; MetaNetX MNXR100796

Subsystem: Squalene and cholesterol synthesis